Lactobacillus lindneri strain TMW 1.481 (Tjmoutinho/Lactobacillus): Arginine and proline metabolism
Organism: Fructilactobacillus lindneri
11 reactions and 7 genes.
The model file names no subsystems; reactions are grouped by the subsystem or pathway that their identifiers have in BiGG, VMH, KEGG or MetaCyc, so a group may be only a fragment of its pathway.

1. Creatinine iminohydrolase (rxn02090_c), EC 3.5.4.1, 3.5.4.21
   H2O + H+ + Creatinine <-> NH3 + N-Methylhydantoin  (cytosol)
   Genes: 53444_._21_._peg_._351

2. L-glutamate 5-semialdehyde dehydratase (spontaneous) (rxn02374_c)
   L-Glutamate5-semialdehyde -> H2O + H+ + 1-Pyrroline-5-carboxylate  (cytosol)

3. L-Proline:NADP+ 5-oxidoreductase (rxn00931_c), EC 1.5.1.2
   NADP + L-Proline <-> NADPH + 2 H+ + 1-Pyrroline-5-carboxylate  (cytosol)
   Genes: 53444_._21_._peg_._565

4. L-Proline:NAD+ 5-oxidoreductase (rxn00929_c), EC 1.5.1.2
   NAD + L-Proline <-> NADH + 2 H+ + 1-Pyrroline-5-carboxylate  (cytosol)
   Genes: 53444_._21_._peg_._565

5. gamma-glutamyl-gamma aminobutyric acid dehydrogenase (rxn05127_c), EC 1.2.1.-
   H2O + NADP + gamma-glutamyl-gamma-butyraldehyde -> NADPH + 2 H+ + gamma-Glutamyl-GABA  (cytosol)
   Genes: 53444_._21_._peg_._449

6. 4-Guanidinobutanoate amidinohydrolase (rxn01462_c), EC 3.5.3.7
   H2O + 4-Guanidinobutanoate <-> Urea + GABA  (cytosol)
   Genes: 53444_._21_._peg_._588

7. N2-Acetyl-L-ornithine amidohydrolase (rxn00469_c), EC 3.5.1.14, 3.5.1.16
   H2O + N-Acetylornithine <-> Acetate + Ornithine  (cytosol)
   Genes: 53444_._21_._peg_._685

8. L-ornithine carboxy-lyase (putrescine-forming) (rxn00470_c), EC 4.1.1.17
   Ornithine + H+ -> CO2 + Putrescine  (cytosol)
   Genes: 53444_._21_._peg_._444

9. Carbamoyl-phosphate:L-ornithine carbamoyltransferase (rxn01019_c), EC 2.1.3.3
   Ornithine + Carbamoylphosphate -> Phosphate + H+ + Citrulline  (cytosol)
   Genes: 53444_._21_._peg_._1312

10. 4-aminobutanal:NAD+ 1-oxidoreductase (rxn01851_c), EC 1.2.1.-, 1.2.1.19, 1.2.1.3
   H2O + NAD + 4-Aminobutanal -> NADH + 2 H+ + GABA  (cytosol)
   Genes: 53444_._21_._peg_._449

11. rxn05126 (rxn05126_c), EC 1.2.1.-
   H2O + NAD + gamma-glutamyl-gamma-butyraldehyde -> NADH + 2 H+ + gamma-Glutamyl-GABA  (cytosol)
   Genes: 53444_._21_._peg_._449